One subsystem of SRR9222419.asm1 (Gibbons-Lab/2021_microbiome_course_data), a genome-scale metabolic model of an organism or community that the file does not name: 16 reactions and 28 genes.
The model file names no subsystems; reactions are grouped by the subsystem or pathway that their identifiers have in BiGG, VMH, KEGG or MetaCyc, so a group may be only a fragment of its pathway.

- D-Glucose 6-phosphate + NADP+ ⇌ 6-phospho-D-glucono-1,5-lactone + H+ + NADPH in the cytosol. Glucose 6-phosphate dehydrogenase (EC 1.1.1.363, 1.1.1.49), encoded by k141_431_20.
- 6-phospho-D-glucono-1,5-lactone + H2O → 6-Phospho-D-gluconate + H+ in the cytosol. 6-phosphogluconolactonase (EC 3.1.1.31), encoded by k141_431_19 or k141_431_20 or k141_432_202 or k141_440_26.
- 6-Phospho-D-gluconate → 2-Dehydro-3-deoxy-D-gluconate 6-phosphate + H2O in the cytosol. 6-phosphogluconate dehydratase (EC 4.2.1.12), encoded by k141_320_2 or k141_3_111.
- 2-Dehydro-3-deoxy-D-gluconate 6-phosphate → Glyceraldehyde 3-phosphate + Pyruvate in the cytosol. 2-dehydro-3-deoxy-phosphogluconate aldolase (EC 4.1.2.14, 4.1.2.55), encoded by k141_31_40.
- Glyceraldehyde 3-phosphate + Sedoheptulose 7-phosphate ⇌ D-Erythrose 4-phosphate + D-Fructose 6-phosphate in the cytosol. Transaldolase (EC 2.2.1.2), encoded by k141_160_11.
- Sedoheptulose 1,7-bisphosphate ⇌ Dihydroxyacetone phosphate + D-Erythrose 4-phosphate in the cytosol. Sedoheptulose 1,7-bisphosphate D-glyceraldehyde-3-phosphate-lyase (EC 4.1.2.13), encoded by k141_172_55 or k141_342_16 or k141_452_17.
- D-Erythrose 4-phosphate + D-Xylulose 5-phosphate ⇌ D-Fructose 6-phosphate + Glyceraldehyde 3-phosphate in the cytosol. Transketolase (EC 2.2.1.1), encoded by k141_196_227 or k141_96_26 or k141_98_10 or k141_98_11 or (k141_98_10 and k141_98_11).
- Alpha-D-Ribose 5-phosphate + D-Xylulose 5-phosphate ⇌ Glyceraldehyde 3-phosphate + Sedoheptulose 7-phosphate in the cytosol. Transketolase (EC 2.2.1.1), encoded by k141_196_227 or k141_96_26 or k141_98_10 or k141_98_11 or (k141_98_10 and k141_98_11).
- ATP + Sedoheptulose 7-phosphate → ADP + H+ + Sedoheptulose 1,7-bisphosphate in the cytosol. Phosphofructokinase (s7p) (EC 2.7.1.11), encoded by k141_232_12 or k141_390_2.
- H2O + Sedoheptulose 1,7-bisphosphate → Phosphate + Sedoheptulose 7-phosphate in the cytosol. Sedoheptulose-bisphosphatase (EC 3.1.3.11, 3.1.3.37), encoded by k141_386_38 or k141_432_4.
- 6-Phospho-D-gluconate + NADP+ → CO2 + NADPH + D-Ribulose 5-phosphate in the cytosol. Phosphogluconate dehydrogenase (EC 1.1.1.351, 1.1.1.44), encoded by k141_431_21.
- D-Ribulose 5-phosphate ⇌ D-Xylulose 5-phosphate in the cytosol. Ribulose 5-phosphate 3-epimerase (EC 5.1.3.1), encoded by k141_366_69 or k141_442_2.
- Alpha-D-Ribose 5-phosphate ⇌ D-Ribulose 5-phosphate in the cytosol. Ribose-5-phosphate isomerase (EC 5.3.1.6), encoded by k141_293_64 or k141_432_156 or k141_96_27.
- D-Glucose 6-phosphate ⇌ Beta D glucose 6 phosphate in the cytosol. Glucose 6 phosphate isomerase (EC 5.1.3.15, 5.3.1.9), encoded by k141_12_6 or k141_312_22.
- Beta D glucose 6 phosphate + NADP+ → 6-phospho-D-glucono-1,5-lactone + H+ + NADPH in the cytosol. Beta-D-Glucose-6-phosphate NADP+ 1-oxoreductase (EC 1.1.1.363, 1.1.1.49), encoded by k141_431_20.
- 2-deoxy-alpha-D-ribose 1-phosphate → 2-Deoxy-D-ribose 5-phosphate + 2 H+ in the cytosol. PPM2_2, encoded by k141_282_55.

Genes: k141_31_40, k141_320_2, k141_3_111, k141_172_55, k141_342_16, k141_452_17, k141_431_20, k141_12_6, k141_312_22, k141_431_21, k141_232_12, k141_390_2, k141_431_19, k141_432_202, k141_440_26, k141_282_55, k141_366_69, k141_442_2, k141_293_64, k141_432_156, k141_96_27, k141_386_38, k141_432_4, k141_160_11, k141_196_227, k141_96_26, k141_98_10, k141_98_11

Subsystem: Pentose phosphate pathway